One subsystem of S27_minglc_871_04-11-2021 (andreas-wagner-uzh/community-assembly-2022), a genome-scale metabolic model of an organism or community that the file does not name: 3 reactions.
The model file names no subsystems; reactions are grouped by the subsystem or pathway that their identifiers have in BiGG, VMH, KEGG or MetaCyc, so a group may be only a fragment of its pathway.

1. isopentenyl-diphosphate:NAD(P)+ oxidoreductase
   NADPH + H+ + h2mb4p → H2O + NADP + ipdp  (cytosol)

2. rxn01487
   3 NADPH + 3 H+ + Geranylgeranyl diphosphate → 3 NADP + Phytyl diphosphate  (cytosol)

3. (R)-Mevalonate:NADP+ oxidoreductase (CoA acylating)
   2 NADPH + 2 H+ + HMG-CoA → 2 NADP + CoA + Mevalonic acid  (cytosol)

Subsystem: Terpenoid backbone biosynthesis